A KEGG organism pathway
Organism: Escherichia coli O83:H1 NRG 857C (AIEC) (Prokaryotes > Bacteria > Enterobacteria > Escherichia)
Projected from a reference pathway through KEGG orthologs, so not all of it need apply to this organism.

Reaction sequence 1:
Step 1: Pyruvate => (S)-2-Acetolactate. (S)-2-Acetolactate + CO2 <=> 2 Pyruvate (R00226, EC 2.2.1.6). Catalysed by acetolactate synthase I/II/III large subunit: NRG857_00400, NRG857_18310, NRG857_18720; acetolactate synthase I/III small subunit: ilvH (NRG857_00405), NRG857_18305; acetolactate synthase II small subunit: ilvM (NRG857_18725).
Step 2: (S)-2-Acetolactate <=> 3-Hydroxy-3-methyl-2-oxobutanoic acid (R05071, EC 1.1.1.86). Catalysed by ketol-acid reductoisomerase: NRG857_18750.
Step 3: 3-Hydroxy-3-methyl-2-oxobutanoic acid => (R)-2,3-Dihydroxy-3-methylbutanoate. (R)-2,3-Dihydroxy-3-methylbutanoate + NADP+ <=> 3-Hydroxy-3-methyl-2-oxobutanoic acid + NADPH + H+ (R04440, EC 1.1.1.86). Catalysed by ketol-acid reductoisomerase: NRG857_18750.
Alternative to steps 2-3: (S)-2-Acetolactate => (R)-2,3-Dihydroxy-3-methylbutanoate. (R)-2,3-Dihydroxy-3-methylbutanoate + NADP+ <=> (S)-2-Acetolactate + NADPH + H+ (R04439, EC 1.1.1.86). Catalysed by ketol-acid reductoisomerase: NRG857_18750.
Step 4: (R)-2,3-Dihydroxy-3-methylbutanoate => 3-Methyl-2-oxobutanoic acid. (R)-2,3-Dihydroxy-3-methylbutanoate <=> 3-Methyl-2-oxobutanoic acid + H2O (R04441, EC 4.2.1.9). Catalysed by dihydroxy-acid dehydratase: NRG857_18735.
Step 5: 3-Methyl-2-oxobutanoic acid <=> L-Valine. L-Valine + 2-Oxoglutarate <=> 3-Methyl-2-oxobutanoic acid + L-Glutamate (R01214, EC 2.6.1.42). Catalysed by branched-chain amino acid aminotransferase: NRG857_18730.
Step 6: New starting compound: 2-Oxobutanoate => (S)-2-Aceto-2-hydroxybutanoate. Pyruvate + 2-Oxobutanoate <=> (S)-2-Aceto-2-hydroxybutanoate + CO2 (R08648, EC 2.2.1.6). Catalysed by acetolactate synthase I/II/III large subunit: NRG857_00400, NRG857_18310, NRG857_18720; acetolactate synthase I/III small subunit: ilvH, NRG857_18305; acetolactate synthase II small subunit: ilvM.
Step 7: (S)-2-Aceto-2-hydroxybutanoate <=> (R)-3-Hydroxy-3-methyl-2-oxopentanoate (R05069, EC 1.1.1.86). Catalysed by ketol-acid reductoisomerase: NRG857_18750.
Step 8: (R)-3-Hydroxy-3-methyl-2-oxopentanoate => (R)-2,3-Dihydroxy-3-methylpentanoate. (R)-2,3-Dihydroxy-3-methylpentanoate + NADP+ <=> (R)-3-Hydroxy-3-methyl-2-oxopentanoate + NADPH + H+ (R05068, EC 1.1.1.86). Catalysed by ketol-acid reductoisomerase: NRG857_18750.
Step 9: (R)-2,3-Dihydroxy-3-methylpentanoate => (S)-3-Methyl-2-oxopentanoic acid. (R)-2,3-Dihydroxy-3-methylpentanoate <=> (S)-3-Methyl-2-oxopentanoic acid + H2O (R05070, EC 4.2.1.9). Catalysed by dihydroxy-acid dehydratase: NRG857_18735.
Step 10: (S)-3-Methyl-2-oxopentanoic acid <=> L-Isoleucine. L-Isoleucine + 2-Oxoglutarate <=> (S)-3-Methyl-2-oxopentanoic acid + L-Glutamate (R02199, EC 2.6.1.42). Catalysed by branched-chain amino acid aminotransferase: NRG857_18730.

Reaction sequence 2:
Step 1: Oxaloacetate + Acetyl-CoA => Citrate. Citrate + CoA <=> Acetyl-CoA + H2O + Oxaloacetate (R00351, EC 2.3.3.1, 2.3.3.5). Catalysed by citrate synthase: gltA (NRG857_03205); 2-methylcitrate synthase: NRG857_01630.
Step 2: Citrate => Isocitrate. Citrate <=> cis-Aconitate + H2O (R01325, EC 4.2.1.3). Catalysed by aconitate hydratase: NRG857_03425, NRG857_06560; aconitate hydratase 2 / 2-methylisocitrate dehydratase: NRG857_00615. Then: Isocitrate <=> cis-Aconitate + H2O (R01900, EC 4.2.1.3). Catalysed by aconitate hydratase: NRG857_03425, NRG857_06560; aconitate hydratase 2 / 2-methylisocitrate dehydratase: NRG857_00615. Alternatively: Citrate <=> Isocitrate (R01324, EC 4.2.1.3). Catalysed by aconitate hydratase: NRG857_03425, NRG857_06560; aconitate hydratase 2 / 2-methylisocitrate dehydratase: NRG857_00615.
Step 3: Isocitrate => 2-Oxoglutarate. Isocitrate + NADP+ <=> Oxalosuccinate + NADPH + H+ (R01899, EC 1.1.1.42). Catalysed by isocitrate dehydrogenase: NRG857_05485. Then: Oxalosuccinate <=> 2-Oxoglutarate + CO2 (R00268, EC 1.1.1.42). Catalysed by isocitrate dehydrogenase: NRG857_05485. Alternatively: Isocitrate + NADP+ <=> 2-Oxoglutarate + CO2 + NADPH + H+ (R00267, EC 1.1.1.42). Catalysed by isocitrate dehydrogenase: NRG857_05485.

Reaction sequence 3:
Step 1: L-Glutamate => N-Acetyl-L-glutamate. Acetyl-CoA + L-Glutamate <=> CoA + N-Acetyl-L-glutamate (R00259, EC 2.3.1.1). Catalysed by amino-acid N-acetyltransferase: NRG857_13920.
Step 2: N-Acetyl-L-glutamate => N-Acetyl-L-glutamate 5-phosphate. ATP + N-Acetyl-L-glutamate <=> ADP + N-Acetyl-L-glutamate 5-phosphate (R02649, EC 2.7.2.8). Catalysed by acetylglutamate kinase: NRG857_19780.
Step 3: N-Acetyl-L-glutamate 5-phosphate => N-Acetyl-L-glutamate 5-semialdehyde. N-Acetyl-L-glutamate 5-semialdehyde + Orthophosphate + NADP+ <=> N-Acetyl-L-glutamate 5-phosphate + NADPH + H+ (R03443, EC 1.2.1.38). Catalysed by N-acetyl-gamma-glutamyl-phosphate reductase: argC (NRG857_19775).
Step 4: N-Acetyl-L-glutamate 5-semialdehyde => N-Acetylornithine. N-Acetylornithine + 2-Oxoglutarate <=> N-Acetyl-L-glutamate 5-semialdehyde + L-Glutamate (R02283, EC 2.6.1.11). Catalysed by acetylornithine/N-succinyldiaminopimelate aminotransferase: argD (NRG857_16655).
Step 5: N-Acetylornithine => L-Ornithine. N-Acetylornithine + H2O <=> Acetate + L-Ornithine (R00669, EC 3.5.1.16). Catalysed by acetylornithine deacetylase: NRG857_19770.

Reaction sequence 4:
Step 1: 3-Methyl-2-oxobutanoic acid + Acetyl-CoA => alpha-Isopropylmalate. alpha-Isopropylmalate + CoA <=> Acetyl-CoA + 3-Methyl-2-oxobutanoic acid + H2O (R01213, EC 2.3.3.13). Catalysed by 2-isopropylmalate synthase: NRG857_00390.
Step 2: alpha-Isopropylmalate => (2R,3S)-3-Isopropylmalate. alpha-Isopropylmalate <=> 2-Isopropylmaleate + H2O (R03968, EC 4.2.1.33). Catalysed by 3-isopropylmalate/(R)-2-methylmalate dehydratase large subunit: NRG857_00380; 3-isopropylmalate/(R)-2-methylmalate dehydratase small subunit: leuD (NRG857_00375). Then: (2R,3S)-3-Isopropylmalate <=> 2-Isopropylmaleate + H2O (R04001, EC 4.2.1.33). Catalysed by 3-isopropylmalate/(R)-2-methylmalate dehydratase large subunit: NRG857_00380; 3-isopropylmalate/(R)-2-methylmalate dehydratase small subunit: leuD.
Step 3: (2R,3S)-3-Isopropylmalate => 4-Methyl-2-oxopentanoate. (2R,3S)-3-Isopropylmalate + NAD+ <=> (2S)-2-Isopropyl-3-oxosuccinate + NADH + H+ (R04426, EC 1.1.1.85). Catalysed by 3-isopropylmalate dehydrogenase: NRG857_00385. Then: 4-Methyl-2-oxopentanoate + CO2 <=> (2S)-2-Isopropyl-3-oxosuccinate (R01652). Non-enzymatic.

Reaction sequence 5:
Step 1: Pyruvate + Thiamin diphosphate => 2-(alpha-Hydroxyethyl)thiamine diphosphate. Pyruvate + Thiamin diphosphate <=> 2-(alpha-Hydroxyethyl)thiamine diphosphate + CO2 (R00014, EC 1.2.4.1, 2.2.1.6). Catalysed by pyruvate dehydrogenase E1 component: aceE (NRG857_00595); acetolactate synthase I/II/III large subunit: NRG857_00400, NRG857_18310, NRG857_18720; acetolactate synthase I/III small subunit: ilvH, NRG857_18305; acetolactate synthase II small subunit: ilvM.
Step 2: 2-(alpha-Hydroxyethyl)thiamine diphosphate + Enzyme N6-(lipoyl)lysine <=> [Dihydrolipoyllysine-residue acetyltransferase] S-acetyldihydrolipoyllysine + Thiamin diphosphate (R03270, EC 1.2.4.1). Catalysed by pyruvate dehydrogenase E1 component: aceE.
Step 3: [Dihydrolipoyllysine-residue acetyltransferase] S-acetyldihydrolipoyllysine => Acetyl-CoA + Enzyme N6-(dihydrolipoyl)lysine. Acetyl-CoA + Enzyme N6-(dihydrolipoyl)lysine <=> CoA + [Dihydrolipoyllysine-residue acetyltransferase] S-acetyldihydrolipoyllysine (R02569, EC 2.3.1.12). Catalysed by pyruvate dehydrogenase E2 component (dihydrolipoyllysine-residue acetyltransferase): aceF (NRG857_00600).
Alternative to steps 1-3: Pyruvate => Acetyl-CoA. Pyruvate + CoA + NAD+ <=> Acetyl-CoA + CO2 + NADH + H+ (R00209, EC 1.2.1.104). Catalysed by pyruvate dehydrogenase E1 component: aceE; dihydrolipoyl dehydrogenase: NRG857_00605, NRG857_20265; pyruvate dehydrogenase E2 component (dihydrolipoyllysine-residue acetyltransferase): aceF. Alternatively: 2 Reduced ferredoxin + Acetyl-CoA + CO2 + 2 H+ <=> 2 Oxidized ferredoxin + Pyruvate + CoA (R01196, EC 1.2.7.1). Catalysed by pyruvate-ferredoxin/flavodoxin oxidoreductase: NRG857_06920. Alternatively: Pyruvate + CoA + Oxidized flavodoxin <=> Acetyl-CoA + CO2 + Reduced flavodoxin (R10866, EC 1.2.8.1). Catalysed by pyruvate-ferredoxin/flavodoxin oxidoreductase: NRG857_06920.
Step 4: Enzyme N6-(dihydrolipoyl)lysine => Enzyme N6-(lipoyl)lysine. Enzyme N6-(dihydrolipoyl)lysine + NAD+ <=> Enzyme N6-(lipoyl)lysine + NADH + H+ (R07618, EC 1.8.1.4). Catalysed by dihydrolipoyl dehydrogenase: NRG857_00605, NRG857_20265.

Reaction sequence 6 (genes listed for only part of it):
Step 1: Pyruvate => (R)-2-Methylmalate. Reaction R07399. No gene is listed for this step.
Step 2: (R)-2-Methylmalate => 2-Methylmaleate. (R)-2-Methylmalate <=> 2-Methylmaleate + H2O (R03896, EC 4.2.1.35). Catalysed by 3-isopropylmalate/(R)-2-methylmalate dehydratase large subunit: NRG857_00380; 3-isopropylmalate/(R)-2-methylmalate dehydratase small subunit: leuD.
Step 3: 2-Methylmaleate => D-erythro-3-Methylmalate. 2-Methylmaleate + H2O <=> D-erythro-3-Methylmalate (R03898, EC 4.2.1.35). Catalysed by 3-isopropylmalate/(R)-2-methylmalate dehydratase large subunit: NRG857_00380; 3-isopropylmalate/(R)-2-methylmalate dehydratase small subunit: leuD.
Step 4: D-erythro-3-Methylmalate => 2-Oxobutanoate. 2-Oxobutanoate + CO2 + NADH + H+ <=> D-erythro-3-Methylmalate + NAD+ (R00994, EC 1.1.1.85). Catalysed by 3-isopropylmalate dehydrogenase: NRG857_00385.

Further reactions:
L-Aspartate => 4-Phospho-L-aspartate. ATP + L-Aspartate <=> ADP + 4-Phospho-L-aspartate (R00480, EC 2.7.2.4). Catalysed by aspartate kinase: NRG857_20105.
4-Phospho-L-aspartate => L-Aspartate 4-semialdehyde. L-Aspartate 4-semialdehyde + Orthophosphate + NADP+ <=> 4-Phospho-L-aspartate + NADPH + H+ (R02291, EC 1.2.1.11). Catalysed by aspartate-semialdehyde dehydrogenase: NRG857_17035.
2-Oxoglutarate <=> L-Glutamate. L-Alanine + 2-Oxoglutarate <=> Pyruvate + L-Glutamate (R00258, EC 2.6.1.2). Catalysed by alanine-synthesizing transaminase: NRG857_11595.
Links 2-Oxoglutarate + L-Phenylalanine and L-Glutamate + Phenylpyruvate. L-Phenylalanine + 2-Oxoglutarate <=> Phenylpyruvate + L-Glutamate (R00694, EC 2.6.1.1). Catalysed by aspartate aminotransferase: NRG857_04235.
Links 2-Oxoglutarate + L-Tyrosine and L-Glutamate + 3-(4-Hydroxyphenyl)pyruvate. L-Tyrosine + 2-Oxoglutarate <=> 3-(4-Hydroxyphenyl)pyruvate + L-Glutamate (R00734, EC 2.6.1.1). Catalysed by aspartate aminotransferase: NRG857_04235.
2-Oxoglutarate => Succinyl-CoA. 2-Oxoglutarate + CoA + NAD+ <=> Succinyl-CoA + CO2 + NADH + H+ (R08549, EC 1.2.1.105). Catalysed by 2-oxoglutarate dehydrogenase E1 component: sucA (NRG857_03230), sucA (NRG857_20255); dihydrolipoyl dehydrogenase: NRG857_00605, NRG857_20265; 2-oxoglutarate dehydrogenase E2 component (dihydrolipoamide succinyltransferase): NRG857_03235, NRG857_20260.
2-Oxoadipate => Glutaryl-CoA. 2-Oxoadipate + CoA + NAD+ <=> Glutaryl-CoA + CO2 + NADH + H+ (R01933, EC 1.2.1.-). Catalysed by dihydrolipoyl dehydrogenase: NRG857_00605, NRG857_20265; 2-oxoglutarate dehydrogenase E2 component (dihydrolipoamide succinyltransferase): NRG857_03235, NRG857_20260.
3-Methyl-2-oxobutanoic acid => 2-Methylpropanoyl-CoA. 3-Methyl-2-oxobutanoic acid + CoA + NAD+ <=> 2-Methylpropanoyl-CoA + CO2 + NADH + H+ (R01210, EC 1.2.1.25). Catalysed by dihydrolipoyl dehydrogenase: NRG857_00605, NRG857_20265.
2-Oxobutanoate <=> (S)-2-Aminobutanoate. (S)-2-Aminobutanoate + 2-Oxoglutarate <=> 2-Oxobutanoate + L-Glutamate (R10991, EC 2.6.1.42). Catalysed by branched-chain amino acid aminotransferase: NRG857_18730.
(S)-3-Methyl-2-oxopentanoic acid => (S)-2-Methylbutanoyl-CoA. (S)-3-Methyl-2-oxopentanoic acid + CoA + NAD+ <=> (S)-2-Methylbutanoyl-CoA + CO2 + NADH + H+ (R03171, EC 1.2.1.25). Catalysed by dihydrolipoyl dehydrogenase: NRG857_00605, NRG857_20265.
Oxaloacetate <=> L-Aspartate. L-Aspartate + 2-Oxoglutarate <=> Oxaloacetate + L-Glutamate (R00355, EC 2.6.1.1). Catalysed by aspartate aminotransferase: NRG857_04235.
alpha-Isopropylmalate => (2R,3S)-3-Isopropylmalate. (2R,3S)-3-Isopropylmalate <=> alpha-Isopropylmalate (R10170, EC 4.2.1.33). Catalysed by 3-isopropylmalate/(R)-2-methylmalate dehydratase large subunit: NRG857_00380; 3-isopropylmalate/(R)-2-methylmalate dehydratase small subunit: leuD.
(2R,3S)-3-Isopropylmalate => 4-Methyl-2-oxopentanoate. (2R,3S)-3-Isopropylmalate + NAD+ <=> 4-Methyl-2-oxopentanoate + CO2 + NADH + H+ (R10052, EC 1.1.1.85). Catalysed by 3-isopropylmalate dehydrogenase: NRG857_00385.
4-Methyl-2-oxopentanoate <=> L-Leucine. L-Leucine + 2-Oxoglutarate <=> 4-Methyl-2-oxopentanoate + L-Glutamate (R01090, EC 2.6.1.42). Catalysed by branched-chain amino acid aminotransferase: NRG857_18730.
4-Methyl-2-oxopentanoate => 3-Methylbutanoyl-CoA. 4-Methyl-2-oxopentanoate + CoA + NAD+ <=> 3-Methylbutanoyl-CoA + CO2 + NADH + H+ (R01651, EC 1.2.1.25). Catalysed by dihydrolipoyl dehydrogenase: NRG857_00605, NRG857_20265.
2-(2'-Methylthio)ethylmalic acid <=> 3-(2'-Methylthio)ethylmalic acid (R08620, EC 4.2.1.170). Catalysed by 3-isopropylmalate/(R)-2-methylmalate dehydratase large subunit: NRG857_00380.
Links 2-Oxo-5-methylthiopentanoic acid and Homomethionine. 2-Oxo-5-methylthiopentanoic acid + L-Amino acid <=> Homomethionine + 2-Oxo acid (R08622, EC 2.6.1.-). Catalysed by branched-chain amino acid aminotransferase: NRG857_18730.
2-(3'-Methylthio)propylmalic acid <=> 3-(3'-Methylthio)propylmalic acid (R08624, EC 4.2.1.170). Catalysed by 3-isopropylmalate/(R)-2-methylmalate dehydratase large subunit: NRG857_00380.
Links 2-Oxo-6-methylthiohexanoic acid and Dihomomethionine. 2-Oxo-6-methylthiohexanoic acid + L-Amino acid <=> Dihomomethionine + 2-Oxo acid (R08626, EC 2.6.1.-). Catalysed by branched-chain amino acid aminotransferase: NRG857_18730.
2-(4'-Methylthio)butylmalic acid <=> 3-(4'-Methylthio)butylmalic acid (R08628, EC 4.2.1.170). Catalysed by 3-isopropylmalate/(R)-2-methylmalate dehydratase large subunit: NRG857_00380.
2-(5'-Methylthio)pentylmalic acid <=> 3-(5'-Methylthio)pentylmalic acid (R08634, EC 4.2.1.170). Catalysed by 3-isopropylmalate/(R)-2-methylmalate dehydratase large subunit: NRG857_00380.
2-(6'-Methylthio)hexylmalic acid <=> 3-(6'-Methylthio)hexylmalic acid (R08641, EC 4.2.1.170). Catalysed by 3-isopropylmalate/(R)-2-methylmalate dehydratase large subunit: NRG857_00380.
2-(7'-Methylthio)heptylmalic acid <=> 3-(7'-Methylthio)heptylmalic acid (R08645, EC 4.2.1.170). Catalysed by 3-isopropylmalate/(R)-2-methylmalate dehydratase large subunit: NRG857_00380.

Name of this pathway: 2-Oxocarboxylic acid metabolism - Escherichia coli O83:H1 NRG 857C (AIEC)
KEGG pathway eln01210
Class: Pathway map

2-Oxocarboxylic acids, also called 2-oxo acids and alpha-keto acids, are the most elementary set of metabolites that includes pyruvate (2-oxopropanoate), 2-oxobutanoate, oxaloacetate (2-oxosuccinate) and 2-oxoglutarate. This diagram illustrates the architecture of chain extension and modification reaction modules for 2-oxocarboxylic acids. The chain extension module RM001 is a tricarboxylic pathway where acetyl-CoA derived carbon is used to extend the chain length by one. The chain modification modules RM002 (including RM032) and RM033, together with a reductive amination step (RC00006 or RC00036), generate basic and branched-chain amino acids, respectively. The modification module RM030 is used in the biosynthesis of glucosinolates, a class of plant secondary metabolites, for conversion to oxime followed by addition of thio-glucose moiety. Furthermore, the chain extension from 2-oxoadipate to 2-oxosuberate is followed by coenzyme B biosynthesis in methonogenic archaea.

Modules complete in this genome:
Valine/isoleucine biosynthesis, pyruvate => valine / 2-oxobutanoate => isoleucine (M00019)
Ornithine biosynthesis, glutamate => ornithine (M00028)
Citrate cycle, first carbon oxidation, oxaloacetate => 2-oxoglutarate (M00010)
Citrate cycle, second carbon oxidation, 2-oxoglutarate => oxaloacetate (M00011)
Leucine biosynthesis, 2-oxoisovalerate => 2-oxoisocaproate (M00432)
Pyruvate oxidation, pyruvate => acetyl-CoA (M00307)
